MegaModel for ASV00362;seqs=60408;samples=206 from 1 members (ModelSEED/MicrobiomeNotebooks): Glycine and Serine Metabolism
Organism: an organism or community that the file does not name
3 reactions and 3 genes.
The model file names no subsystems; reactions are grouped by the subsystem or pathway that their identifiers have in BiGG, VMH, KEGG or MetaCyc, so a group may be only a fragment of its pathway.

reaction | equation | compartment | EC | gene rule | PMID
Phosphoserine Transaminase | 3-phosphonatooxypyruvate(3-) + L-glutamate => O-Phospho-L-serine + 2-Oxoglutarate | cytosol | 2.6.1.52 | Guyana_massiliensis_LF_3.RAST.CDS.1021 | -
Phosphoserine Phosphatase (L-Serine) | H2O + O-Phospho-L-serine => phosphate + L-serine | cytosol | 3.1.3.3 | Guyana_massiliensis_LF_3.RAST.CDS.1242 | -
Glycine Hydroxymethyltransferase, Reversible | L-serine + 5,6,7,8-Tetrahydrofolate <=> 5,10-Methylenetetrahydrofolate + Glycine + H2O | cytosol | 2.1.2.1 | Guyana_massiliensis_LF_3.RAST.CDS.2483 | -

Genes: Guyana_massiliensis_LF_3.RAST.CDS.2483, Guyana_massiliensis_LF_3.RAST.CDS.1021, Guyana_massiliensis_LF_3.RAST.CDS.1242